SRR9274739.asm1 (Gibbons-Lab/2021_microbiome_course_data): Folate biosynthesis
Organism: an organism or community that the file does not name
5 reactions and 3 genes.
The model file names no subsystems; reactions are grouped by the subsystem or pathway that their identifiers have in BiGG, VMH, KEGG or MetaCyc, so a group may be only a fragment of its pathway.

- Folate + H+ + Nicotinamide adenine dinucleotide - reduced → 7,8-Dihydrofolate + Nicotinamide adenine dinucleotide in the cytosol. Dihydrofolate:NAD+ oxidoreductase (EC 1.5.1.3), encoded by k141_142_54.
- Dihydroneopterin → 2 Amino 4 hydroxy 6 hydroxymethyl 7 8 dihydropteridine + Glycolaldehyde in the cytosol. Dihydroneopterin aldolase, encoded by k141_49_72.
- 2 Amino 4 hydroxy 6 hydroxymethyl 7 8 dihydropteridine + 4-Aminobenzoate → Dihydropteroate + H2O in the cytosol. Dihydropteroate synthase, encoded by k141_1_52.
- Folate + 2 H+ + 2 Nicotinamide adenine dinucleotide - reduced → 2 Nicotinamide adenine dinucleotide + 5,6,7,8-Tetrahydrofolate in the cytosol. 5,6,7,8-Tetrahydrofolate:NAD+ oxidoreductase (EC 1.5.1.3), encoded by k141_142_54.
- Folate + 2 H+ + 2 Nicotinamide adenine dinucleotide phosphate - reduced → 2 Nicotinamide adenine dinucleotide phosphate + 5,6,7,8-Tetrahydrofolate in the cytosol. 5,6,7,8-Tetrahydrofolate:NADP+ oxidoreductase (EC 1.5.1.3), encoded by k141_142_54.